BiGGr 562_50220: Nucleotide Metabolism
Organism: Escherichia coli (genome 562.50220)
9 reactions and 9 genes.
The model file names no subsystems; reactions are grouped by the subsystem or pathway that their identifiers have in BiGG, VMH, KEGG or MetaCyc, so a group may be only a fragment of its pathway.

reaction | equation | compartment | EC | gene rule | PMID
cytidine kinase (GTP) | cytidine + GTP(4-) => cytidine 5'-monophosphate(2-) + GDP(3-) + hydron | cytosol | - | EKAEDLHP_03339 | -
deoxyuridine phosphorylase | 2'-deoxyuridine + phosphate <=> 2-deoxy-alpha-D-ribose 1-phosphate(2-) + uracil | cytosol | - | EKAEDLHP_01010 or EKAEDLHP_01008 | -
purine-nucleoside phosphorylase (Deoxyadenosine) | 2'-deoxyadenosine + phosphate <=> 2-deoxy-alpha-D-ribose 1-phosphate(2-) + adenine | cytosol | - | EKAEDLHP_01008 | -
uridine kinase (ATP:Uridine) | ATP(4-) + uridine => ADP(3-) + hydron + uridine 5'-monophosphate(2-) | cytosol | - | EKAEDLHP_03339 | -
Nucleoside triphosphate pyrophosphorylase (gtp) | GTP(4-) + H2O => guanosine 5'-monophosphate(2-) + hydron + diphosphate(3-) | cytosol | - | EKAEDLHP_00894 or EKAEDLHP_02666 | -
ADPribose diphosphatase | ADP-D-ribose(2-) + H2O => adenosine 5'-monophosphate(2-) + 2 hydron + D-ribofuranose 5-phosphate(2-) | cytosol | - | EKAEDLHP_02033 or EKAEDLHP_02377 | -
Nucleoside triphosphate pyrophosphorylase (itp) | H2O + ITP(4-) => hydron + IMP(2-) + diphosphate(3-) | cytosol | - | EKAEDLHP_02477 | -
Nucleoside triphosphate pyrophosphorylase (xtp) | H2O + XTP(4-) => hydron + diphosphate(3-) + 5'-xanthylate(2-) | cytosol | - | EKAEDLHP_02477 | -
pyridoxamine kinase | ATP(4-) + pyridoxaminium(1+) => ADP(3-) + hydron + pyridoxamine 5'-phosphate(1-) | cytosol | - | EKAEDLHP_03013 | -